Biosynthesis of various plant secondary metabolites - Haemophilus influenzae 86-028NP (nontypeable)
KEGG pathway hit00999
Organism: Haemophilus influenzae 86-028NP (nontypeable) (Prokaryotes > Bacteria > other Gammaproteobacteria > Haemophilus)
The steps and any description are KEGG's general ones. This genome's genes are matched to them by orthology.
Class: Metabolism > Biosynthesis of other secondary metabolites

[Reactions]
* L-Methionine => S-Adenosyl-L-methionine. Orthophosphate + Diphosphate + S-Adenosyl-L-methionine <=> ATP + L-Methionine + H2O (R00177, EC 2.5.1.6). Catalysed by S-adenosylmethionine synthetase: metK (NTHI1340).
* 3-Dehydroshikimate => 3,5-Dehydroshikimate. 3-Dehydroshikimate + NADP+ <=> 3,5-Dehydroshikimate + NADPH + H+ (R12885, EC 1.1.1.25). Catalysed by shikimate dehydrogenase: aroE (NTHI0776), NTHI0862.
